Path2Models BMID000000140810: Tyrosine metabolism
Organism: Vibrio cholerae O1 str. 2010EL-1786
11 reactions and 9 genes.
The model assigns no subsystems; reactions are grouped by the KEGG pathway of their KEGG reaction, so a group may be only a fragment of its pathway. Arrows are two-way because the pipeline did not curate directions.

reaction | equation | compartment | EC | gene rule | PMID
Succinate-semialdehyde:NADP+ oxidoreductase | 2 H(+) + succinate(2-) + NADPH ⇌ 4-oxobutanoate + H2O + NADP(+) | intracellular | 1.2.1.16, 1.2.1.79 | Vch1786_I1241 | -
Succinate-semialdehyde:NAD+ oxidoreductase | 2 H(+) + NADH(2-) + succinate(2-) ⇌ 4-oxobutanoate + H2O + NAD(+) | intracellular | 1.2.1.16, 1.2.1.24 | Vch1786_I1241 | -
3,4-dihydroxyphenylethyleneglycol:NAD+ oxidoreductase | 3,4-dihydroxyphenylethyleneglycol + NAD(+) ⇌ H(+) + NADH(2-) + 3,4-dihydroxymandelaldehyde | intracellular | 1.1.1.1 | Vch1786_I1524 | -
4-Maleylacetoacetate cis-trans-isomerase | 4-maleylacetoacetate ⇌ 4-fumarylacetoacetate(2-) | intracellular | 5.2.1.2 | Vch1786_I0849 | -
4-fumarylacetoacetate fumarylhydrolase | H2O + 4-fumarylacetoacetate(2-) ⇌ H(+) + acetoacetate + fumarate(2-) | intracellular | 3.7.1.2 | Vch1786_I0848 | -
Homogentisate:oxygen 1,2-oxidoreductase (decyclizing) | H(+) + 4-maleylacetoacetate ⇌ homogentisate + dioxygen | intracellular | 1.13.11.5 | Vch1786_I0847 | -
4-Hydroxyphenylpyruvate:oxygen oxidoreductase (hydroxylating,decarboxylating) | CO(2) + homogentisate ⇌ 3-(4-hydroxyphenyl)pyruvate + dioxygen | intracellular | 1.13.11.27 | Vch1786_I0846 | -
L-tyrosine:2-oxoglutarate aminotransferase | 2-oxoglutarate + L-tyrosine zwitterion ⇌ 3-(4-hydroxyphenyl)pyruvate + L-glutamate | intracellular | 2.6.1.1, 2.6.1.5, 2.6.1.57, 2.6.1.9 | Vch1786_I0638 or Vch1786_I0796 | -
L-Tyrosine:oxygen oxidoreductase (deaminating) | H(+) + H2O + dioxygen + L-tyrosine zwitterion ⇌ H(+) + NH4(+) + 3-(4-hydroxyphenyl)pyruvate + hydrogen peroxide | intracellular | 1.4.3.2 | Vch1786_I0638 or Vch1786_I0796 | -
L-tyrosine:pyruvate aminotransferase | pyruvate + L-tyrosine zwitterion ⇌ 3-(4-hydroxyphenyl)pyruvate + L-alanine zwitterion | intracellular | 2.6.1.58 | Vch1786_I0638 or Vch1786_I0796 | -
5-Carboxymethyl-2-hydroxymuconate delta2,delta4-2-oxo,delta3-isomerase | (3E)-5-oxopent-3-ene-1,2,5-tricarboxylate ⇌ 5-Carboxy-2-oxohept-3-enedioate | intracellular | 5.3.3.10 | Vch1786_I2162 | -